# Metabolic pathways - Halomonas cupida (part 2 of 9)
KEGG pathway hck01100
Organism: Halomonas cupida (Prokaryotes > Bacteria > other Gammaproteobacteria > Halomonas)
Projected from a reference pathway through KEGG orthologs, so not all of it need apply to this organism.

## Heme biosynthesis, plants and bacteria, glutamate => heme (module M00121, complete in this genome)
2. L-Glutamyl-tRNA(Glu) <=> (S)-4-Amino-5-oxopentanoate. L-Glutamyl-tRNA(Glu) + NADPH + H+ <=> (S)-4-Amino-5-oxopentanoate + tRNA(Glu) + NADP+ (R04109, EC 1.2.1.70). Catalysed by glutamyl-tRNA reductase: hemA (MRB56_08415).
3. (S)-4-Amino-5-oxopentanoate <=> 5-Aminolevulinate. 5-Aminolevulinate <=> (S)-4-Amino-5-oxopentanoate (R02272, EC 5.4.3.8). Catalysed by glutamate-1-semialdehyde 2,1-aminomutase: hemL (MRB56_24080).
4. 5-Aminolevulinate <=> Porphobilinogen. 2 5-Aminolevulinate <=> Porphobilinogen + 2 H2O (R00036, EC 4.2.1.24). Catalysed by porphobilinogen synthase: hemB (MRB56_03255), hemB (MRB56_08845).
5. Porphobilinogen <=> Hydroxymethylbilane. 4 Porphobilinogen + H2O <=> Hydroxymethylbilane + 4 Ammonia (R00084, EC 2.5.1.61). Catalysed by hydroxymethylbilane synthase: hemC (MRB56_00875).
6. Hydroxymethylbilane <=> Uroporphyrinogen III. Hydroxymethylbilane <=> Uroporphyrinogen III + H2O (R03165, EC 4.2.1.75). Catalysed by uroporphyrinogen-III synthase: MRB56_00880.
7. Uroporphyrinogen III <=> Coproporphyrinogen III. Uroporphyrinogen III <=> Coproporphyrinogen III + 4 CO2 (R03197, EC 4.1.1.37). Catalysed by uroporphyrinogen decarboxylase: hemE (MRB56_00520).
8. Coproporphyrinogen III <=> Protoporphyrinogen IX. Coproporphyrinogen III + Oxygen <=> Protoporphyrinogen IX + 2 CO2 + 2 H2O (R03220, EC 1.3.3.3). Catalysed by coproporphyrinogen III oxidase: hemF (MRB56_19495). Alternatively: Coproporphyrinogen III + 2 S-Adenosyl-L-methionine <=> Protoporphyrinogen IX + 2 CO2 + 2 L-Methionine + 2 5'-Deoxyadenosine (R06895, EC 1.3.98.3). Catalysed by oxygen-independent coproporphyrinogen III oxidase: hemN (MRB56_23060).
9. Protoporphyrinogen IX <=> Protoporphyrin. Protoporphyrinogen IX + 3 Acceptor <=> Protoporphyrin + 3 Reduced acceptor (R12605, EC 1.3.99.-). Catalysed by protoporphyrinogen IX oxidase: hemJ (MRB56_24070).
10. Protoporphyrin <=> Heme. Protoporphyrin + Fe2+ <=> Heme + 2 H+ (R00310, EC 4.98.1.1). Catalysed by protoporphyrin/coproporphyrin ferrochelatase: hemH (MRB56_03790).

## Cobalamin biosynthesis, aerobic, uroporphyrinogen III => precorrin 2 => cobyrinate a,c-diamide (module M00925, complete in this genome)
1. Uroporphyrinogen III <=> Precorrin 2. 2 S-Adenosyl-L-methionine + Uroporphyrinogen III <=> 2 S-Adenosyl-L-homocysteine + Precorrin 2 (R03194, EC 2.1.1.107). Catalysed by uroporphyrin-III C-methyltransferase / precorrin-2 dehydrogenase / sirohydrochlorin ferrochelatase: cobA (MRB56_13245); uroporphyrin-III C-methyltransferase: cobA (MRB56_06285); uroporphyrin-III C-methyltransferase: MRB56_00885.
2. Precorrin 2 <=> Precorrin 3A. S-Adenosyl-L-methionine + Precorrin 2 <=> S-Adenosyl-L-homocysteine + Precorrin 3A + H+ (R03948, EC 2.1.1.130). Catalysed by precorrin-2/cobalt-factor-2 C20-methyltransferase: cobI (MRB56_14895).
3. Precorrin 3A <=> Precorrin 3B. Precorrin 3A + Oxygen + NADH + H+ <=> Precorrin 3B + NAD+ + H2O (R05217, EC 1.14.13.83). Catalysed by precorrin-3B synthase: cobG (MRB56_14905).
4. Precorrin 3B <=> Precorrin 4. S-Adenosyl-L-methionine + Precorrin 3B <=> S-Adenosyl-L-homocysteine + Precorrin 4 (R05180, EC 2.1.1.131). Catalysed by precorrin-3B C17-methyltransferase / cobalt-factor III methyltransferase: cobJ (MRB56_14890).
5. Precorrin 4 <=> Precorrin 5. S-Adenosyl-L-methionine + Precorrin 4 <=> S-Adenosyl-L-homocysteine + Precorrin 5 (R05181, EC 2.1.1.133). Catalysed by precorrin-4/cobalt-precorrin-4 C11-methyltransferase: cobM (MRB56_14870).
6. Precorrin 5 <=> Precorrin 6X. Precorrin 6X + Acetate + S-Adenosyl-L-homocysteine <=> Precorrin 5 + S-Adenosyl-L-methionine + H2O (R05219, EC 2.1.1.152). Catalysed by precorrin-6A synthase: cobF (MRB56_14865).
7. Precorrin 6X <=> Precorrin 6Y. Precorrin 6Y + NADP+ <=> Precorrin 6X + NADPH + H+ (R05150, EC 1.3.1.54). Catalysed by precorrin-6A/cobalt-precorrin-6A reductase: MRB56_14885.
8. Precorrin 6Y <=> Precorrin 8X. 2 S-Adenosyl-L-methionine + Precorrin 6Y <=> 2 S-Adenosyl-L-homocysteine + Precorrin 8X + CO2 (R05149, EC 2.1.1.132). Catalysed by precorrin-6B C5,15-methyltransferase / cobalt-precorrin-6B C5,C15-methyltransferase: cbiE (MRB56_14880).
9. Precorrin 8X <=> Hydrogenobyrinate (R05177, EC 5.4.99.61). Catalysed by precorrin-8X/cobalt-precorrin-8 methylmutase: MRB56_14900.
10. Hydrogenobyrinate <=> Hydrogenobyrinate a,c diamide. Hydrogenobyrinate + 2 L-Glutamine + 2 ATP + 2 H2O <=> Hydrogenobyrinate a,c diamide + 2 Orthophosphate + 2 L-Glutamate + 2 ADP (R05224, EC 6.3.5.9). Catalysed by cobyrinic acid a,c-diamide synthase: MRB56_14920.
11. Hydrogenobyrinate a,c diamide <=> Cob(II)yrinate a,c diamide. Hydrogenobyrinate a,c diamide + Cobalt ion + ATP + H2O <=> Cob(II)yrinate a,c diamide + Orthophosphate + ADP + H+ (R05227, EC 6.6.1.2). Catalysed by cobaltochelatase CobN: cobN (MRB56_14910); cobaltochelatase CobS: MRB56_06785; cobaltochelatase CobT: MRB56_06780.

## Glycolysis (Embden-Meyerhof pathway), glucose => pyruvate (module M00001, complete in this genome)
1. alpha-D-Glucose <=> alpha-D-Glucose 6-phosphate. ATP + alpha-D-Glucose <=> ADP + alpha-D-Glucose 6-phosphate (R01786, EC 2.7.1.2). Catalysed by glucokinase: glk (MRB56_18375).
2. alpha-D-Glucose 6-phosphate <=> D-Fructose 6-phosphate (R13199, EC 5.3.1.9). Catalysed by glucose-6-phosphate isomerase: pgi (MRB56_00910), pgi (MRB56_17590), pgi (MRB56_19685).
3. D-Fructose 6-phosphate <=> D-Fructose 1,6-bisphosphate. ATP + D-Fructose 6-phosphate <=> ADP + D-Fructose 1,6-bisphosphate (R00756, EC 2.7.1.11). Catalysed by ATP-dependent phosphofructokinase / diphosphate-dependent phosphofructokinase: MRB56_09435.
4. D-Fructose 1,6-bisphosphate <=> Glycerone phosphate + D-Glyceraldehyde 3-phosphate (R01068, EC 4.1.2.13). Catalysed by fructose-bisphosphate aldolase, class II: fba (MRB56_01325); fructose-bisphosphate aldolase, class I: MRB56_01350.
5. Glycerone phosphate <=> D-Glyceraldehyde 3-phosphate. D-Glyceraldehyde 3-phosphate <=> Glycerone phosphate (R01015, EC 5.3.1.1). Catalysed by triosephosphate isomerase (TIM): tpiA (MRB56_01180).
6. D-Glyceraldehyde 3-phosphate <=> 3-Phospho-D-glyceroyl phosphate. D-Glyceraldehyde 3-phosphate + Orthophosphate + NAD+ <=> 3-Phospho-D-glyceroyl phosphate + NADH + H+ (R01061, EC 1.2.1.12). Catalysed by glyceraldehyde 3-phosphate dehydrogenase (phosphorylating): gap (MRB56_00920), MRB56_09570.
7. 3-Phospho-D-glyceroyl phosphate <=> 3-Phospho-D-glycerate. ATP + 3-Phospho-D-glycerate <=> ADP + 3-Phospho-D-glyceroyl phosphate (R01512, EC 2.7.2.3). Catalysed by phosphoglycerate kinase: MRB56_01330.
8. 3-Phospho-D-glycerate <=> 2-Phospho-D-glycerate. 2-Phospho-D-glycerate <=> 3-Phospho-D-glycerate (R01518, EC 5.4.2.12). Catalysed by 2,3-bisphosphoglycerate-independent phosphoglycerate mutase: gpmI (MRB56_00170).
9. 2-Phospho-D-glycerate <=> Phosphoenolpyruvate. 2-Phospho-D-glycerate <=> Phosphoenolpyruvate + H2O (R00658, EC 4.2.1.11). Catalysed by enolase 1/2/3: eno (MRB56_03490).
10. Phosphoenolpyruvate <=> Pyruvate. ATP + Pyruvate <=> ADP + Phosphoenolpyruvate (R00200, EC 2.7.1.40). Catalysed by pyruvate kinase: pyk (MRB56_04805).

## Lysine biosynthesis, succinyl-DAP pathway, aspartate => lysine (module M00016, complete in this genome)
1. L-Aspartate <=> 4-Phospho-L-aspartate. ATP + L-Aspartate <=> ADP + 4-Phospho-L-aspartate (R00480, EC 2.7.2.4). Catalysed by aspartate kinase: MRB56_18930.
2. 4-Phospho-L-aspartate <=> L-Aspartate 4-semialdehyde. L-Aspartate 4-semialdehyde + Orthophosphate + NADP+ <=> 4-Phospho-L-aspartate + NADPH + H+ (R02291, EC 1.2.1.11). Catalysed by aspartate-semialdehyde dehydrogenase: asd (MRB56_13455).
3. L-Aspartate 4-semialdehyde <=> (2S,4S)-4-Hydroxy-2,3,4,5-tetrahydrodipicolinate. L-Aspartate 4-semialdehyde + Pyruvate <=> (2S,4S)-4-Hydroxy-2,3,4,5-tetrahydrodipicolinate + H2O (R10147, EC 4.3.3.7). Catalysed by 4-hydroxy-tetrahydrodipicolinate synthase: dapA (MRB56_04285), MRB56_15180, MRB56_15630, MRB56_23505.
4. (2S,4S)-4-Hydroxy-2,3,4,5-tetrahydrodipicolinate <=> 2,3,4,5-Tetrahydrodipicolinate. 2,3,4,5-Tetrahydrodipicolinate + NAD+ + H2O <=> (2S,4S)-4-Hydroxy-2,3,4,5-tetrahydrodipicolinate + NADH + H+ (R04198, EC 1.17.1.8). Catalysed by 4-hydroxy-tetrahydrodipicolinate reductase: dapB (MRB56_01135). Alternatively: 2,3,4,5-Tetrahydrodipicolinate + NADP+ + H2O <=> (2S,4S)-4-Hydroxy-2,3,4,5-tetrahydrodipicolinate + NADPH + H+ (R04199, EC 1.17.1.8). Catalysed by 4-hydroxy-tetrahydrodipicolinate reductase: dapB.
5. 2,3,4,5-Tetrahydrodipicolinate <=> N-Succinyl-2-L-amino-6-oxoheptanedioate. Succinyl-CoA + 2,3,4,5-Tetrahydrodipicolinate + H2O <=> CoA + N-Succinyl-2-L-amino-6-oxoheptanedioate (R04365, EC 2.3.1.117). Catalysed by 2,3,4,5-tetrahydropyridine-2,6-dicarboxylate N-succinyltransferase: dapD (MRB56_03000).
6. N-Succinyl-2-L-amino-6-oxoheptanedioate <=> N-Succinyl-LL-2,6-diaminoheptanedioate. N-Succinyl-LL-2,6-diaminoheptanedioate + 2-Oxoglutarate <=> N-Succinyl-2-L-amino-6-oxoheptanedioate + L-Glutamate (R04475, EC 2.6.1.17). Catalysed by acetylornithine/N-succinyldiaminopimelate aminotransferase: MRB56_19250; N-succinyldiaminopimelate aminotransferase: dapC (MRB56_03010).
7. N-Succinyl-LL-2,6-diaminoheptanedioate <=> LL-2,6-Diaminoheptanedioate. N-Succinyl-LL-2,6-diaminoheptanedioate + H2O <=> Succinate + LL-2,6-Diaminoheptanedioate (R02734, EC 3.5.1.18). Catalysed by succinyl-diaminopimelate desuccinylase: dapE (MRB56_02995).
8. LL-2,6-Diaminoheptanedioate <=> meso-2,6-Diaminoheptanedioate (R02735, EC 5.1.1.7). Catalysed by diaminopimelate epimerase: dapF (MRB56_00855).
9. meso-2,6-Diaminoheptanedioate <=> L-Lysine. meso-2,6-Diaminoheptanedioate <=> L-Lysine + CO2 (R00451, EC 4.1.1.20). Catalysed by diaminopimelate decarboxylase: lysA (MRB56_00860).

## Cobalamin biosynthesis, cobyrinate a,c-diamide => cobalamin (module M00122, complete in this genome)
1. Cob(II)yrinate a,c diamide <=> Adenosyl cobyrinate a,c diamide. 2 ATP + 2 Cob(II)yrinate a,c diamide + [Reduced NADPH---hemoprotein reductase] <=> 2 Triphosphate + 2 Adenosyl cobyrinate a,c diamide + [Oxidized NADPH---hemoprotein reductase] (R12184, EC 2.5.1.17). Catalysed by cob(I)alamin adenosyltransferase: cobO (MRB56_06045), cobO (MRB56_07710).
2. Adenosyl cobyrinate a,c diamide <=> Adenosyl cobyrinate hexaamide. Adenosyl cobyrinate a,c diamide + 4 L-Glutamine + 4 ATP + 4 H2O <=> Adenosyl cobyrinate hexaamide + 4 L-Glutamate + 4 Orthophosphate + 4 ADP (R05225, EC 6.3.5.10). Catalysed by adenosylcobyric acid synthase: MRB56_07715.
3. Adenosyl cobyrinate hexaamide <=> Adenosyl cobinamide. ATP + Adenosyl cobyrinate hexaamide + (R)-1-Aminopropan-2-ol <=> ADP + Orthophosphate + Adenosyl cobinamide (R07302, EC 6.3.1.10). Catalysed by adenosylcobinamide-phosphate synthase: cbiB (MRB56_07660).
4. Adenosyl cobinamide <=> Adenosyl cobinamide phosphate. Adenosyl cobinamide + ATP <=> Adenosyl cobinamide phosphate + ADP (R05221, EC 2.7.1.156). Catalysed by adenosylcobinamide kinase / adenosylcobinamide-phosphate guanylyltransferase: MRB56_07670, MRB56_07685. Alternatively: Adenosyl cobinamide + GTP <=> Adenosyl cobinamide phosphate + GDP (R06558, EC 2.7.1.156). Catalysed by adenosylcobinamide kinase / adenosylcobinamide-phosphate guanylyltransferase: MRB56_07670, MRB56_07685.
Alternative to steps 3-4: Adenosyl cobyrinate hexaamide <=> Adenosyl cobinamide phosphate. Adenosyl cobyrinate hexaamide + D-1-Aminopropan-2-ol O-phosphate + ATP <=> Adenosyl cobinamide phosphate + ADP + Orthophosphate (R06529, EC 6.3.1.10). Catalysed by adenosylcobinamide-phosphate synthase: cbiB.
5. Adenosyl cobinamide phosphate <=> Adenosine-GDP-cobinamide. Adenosyl cobinamide phosphate + GTP <=> Adenosine-GDP-cobinamide + Diphosphate (R05222, EC 2.7.7.62). Catalysed by adenosylcobinamide kinase / adenosylcobinamide-phosphate guanylyltransferase: MRB56_07670, MRB56_07685.
6. New starting compound: Dimethylbenzimidazole <=> N1-(5-Phospho-alpha-D-ribosyl)-5,6-dimethylbenzimidazole. Nicotinate D-ribonucleotide + Dimethylbenzimidazole <=> Nicotinate + N1-(5-Phospho-alpha-D-ribosyl)-5,6-dimethylbenzimidazole + H+ (R04148, EC 2.4.2.21). Catalysed by nicotinate-nucleotide--dimethylbenzimidazole phosphoribosyltransferase: cobT (MRB56_07655).
7. N1-(5-Phospho-alpha-D-ribosyl)-5,6-dimethylbenzimidazole <=> alpha-Ribazole. N1-(5-Phospho-alpha-D-ribosyl)-5,6-dimethylbenzimidazole + H2O <=> alpha-Ribazole + Orthophosphate (R04594, EC 3.1.3.73). Catalysed by alpha-ribazole phosphatase: MRB56_07680.
8. Adenosine-GDP-cobinamide + alpha-Ribazole <=> Cobamide coenzyme. Cobamide coenzyme + GMP <=> Adenosine-GDP-cobinamide + alpha-Ribazole (R05223, EC 2.7.8.26). Catalysed by adenosylcobinamide-GDP ribazoletransferase: MRB56_07675.

## Riboflavin biosynthesis, plants and bacteria, GTP => riboflavin/FMN/FAD (module M00125, complete in this genome)
1. GTP <=> 2,5-Diamino-6-(5-phospho-D-ribosylamino)pyrimidin-4(3H)-one. GTP + 4 H2O <=> Formate + 2,5-Diamino-6-(5-phospho-D-ribosylamino)pyrimidin-4(3H)-one + 2 Orthophosphate (R00425, EC 3.5.4.25). Catalysed by GTP cyclohydrolase II: ribA (MRB56_00515); 3,4-dihydroxy 2-butanone 4-phosphate synthase / GTP cyclohydrolase II: ribBA (MRB56_18170).
2. 2,5-Diamino-6-(5-phospho-D-ribosylamino)pyrimidin-4(3H)-one <=> 5-Amino-6-(5'-phosphoribosylamino)uracil. 2,5-Diamino-6-(5-phospho-D-ribosylamino)pyrimidin-4(3H)-one + H2O <=> 5-Amino-6-(5'-phosphoribosylamino)uracil + Ammonia (R03459, EC 3.5.4.26). Catalysed by diaminohydroxyphosphoribosylaminopyrimidine deaminase / 5-amino-6-(5-phosphoribosylamino)uracil reductase: ribD (MRB56_18175).
3. 5-Amino-6-(5'-phosphoribosylamino)uracil <=> 5-Amino-6-(5'-phospho-D-ribitylamino)uracil. 5-Amino-6-(5'-phospho-D-ribitylamino)uracil + NADP+ <=> 5-Amino-6-(5'-phosphoribosylamino)uracil + NADPH + H+ (R03458, EC 1.1.1.193). Catalysed by diaminohydroxyphosphoribosylaminopyrimidine deaminase / 5-amino-6-(5-phosphoribosylamino)uracil reductase: ribD.
4. 5-Amino-6-(5'-phospho-D-ribitylamino)uracil <=> 5-Amino-6-(1-D-ribitylamino)uracil. 5-Amino-6-(5'-phospho-D-ribitylamino)uracil + H2O <=> 5-Amino-6-(1-D-ribitylamino)uracil + Orthophosphate (R07280, EC 3.1.3.104). Catalysed by FMN hydrolase / 5-amino-6-(5-phospho-D-ribitylamino)uracil phosphatase: MRB56_00840.
5. New starting compound: D-Ribulose 5-phosphate <=> L-3,4-Dihydroxybutan-2-one 4-phosphate. D-Ribulose 5-phosphate <=> L-3,4-Dihydroxybutan-2-one 4-phosphate + Formate (R07281, EC 4.1.99.12). Catalysed by 3,4-dihydroxy 2-butanone 4-phosphate synthase / GTP cyclohydrolase II: ribBA.
6. 5-Amino-6-(1-D-ribitylamino)uracil + L-3,4-Dihydroxybutan-2-one 4-phosphate <=> 6,7-Dimethyl-8-(D-ribityl)lumazine. 5-Amino-6-(1-D-ribitylamino)uracil + L-3,4-Dihydroxybutan-2-one 4-phosphate <=> 6,7-Dimethyl-8-(D-ribityl)lumazine + 2 H2O + Orthophosphate (R04457, EC 2.5.1.78). Catalysed by 6,7-dimethyl-8-ribityllumazine synthase: ribE (MRB56_18165), MRB56_19175.
7. 6,7-Dimethyl-8-(D-ribityl)lumazine <=> Riboflavin. 2 6,7-Dimethyl-8-(D-ribityl)lumazine <=> Riboflavin + 5-Amino-6-(1-D-ribitylamino)uracil (R00066, EC 2.5.1.9). Catalysed by riboflavin synthase: MRB56_13015.
8. Riboflavin <=> FMN. ATP + Riboflavin <=> ADP + FMN (R00549, EC 2.7.1.26). Catalysed by riboflavin kinase / FMN adenylyltransferase: ribF (MRB56_02615).
9. FMN <=> FAD. ATP + FMN <=> Diphosphate + FAD (R00161, EC 2.7.7.2). Catalysed by riboflavin kinase / FMN adenylyltransferase: ribF.

## Histidine biosynthesis, PRPP => histidine (module M00026, complete in this genome)
1. 5-Phospho-alpha-D-ribose 1-diphosphate <=> 1-(5-Phospho-D-ribosyl)-ATP. 1-(5-Phospho-D-ribosyl)-ATP + Diphosphate <=> ATP + 5-Phospho-alpha-D-ribose 1-diphosphate (R01071, EC 2.4.2.17). Catalysed by ATP phosphoribosyltransferase: hisG (MRB56_14480); ATP phosphoribosyltransferase regulatory subunit: MRB56_17455.
2. 1-(5-Phospho-D-ribosyl)-ATP <=> Phosphoribosyl-AMP. 1-(5-Phospho-D-ribosyl)-ATP + H2O <=> Phosphoribosyl-AMP + Diphosphate (R04035, EC 3.6.1.31). Catalysed by phosphoribosyl-ATP pyrophosphohydrolase: MRB56_03280.
3. Phosphoribosyl-AMP <=> 5-(5-Phospho-D-ribosylaminoformimino)-1-(5-phosphoribosyl)-imidazole-4-carboxamide. Phosphoribosyl-AMP + H2O <=> 5-(5-Phospho-D-ribosylaminoformimino)-1-(5-phosphoribosyl)-imidazole-4-carboxamide (R04037, EC 3.5.4.19). Catalysed by phosphoribosyl-AMP cyclohydrolase: hisI (MRB56_11150).
4. 5-(5-Phospho-D-ribosylaminoformimino)-1-(5-phosphoribosyl)-imidazole-4-carboxamide <=> N-(5'-Phospho-D-1'-ribulosylformimino)-5-amino-1-(5''-phospho-D-ribosyl)-4-imidazolecarboxamide (R04640, EC 5.3.1.16). Catalysed by phosphoribosylformimino-5-aminoimidazole carboxamide ribotide isomerase: hisA (MRB56_22485).
5. N-(5'-Phospho-D-1'-ribulosylformimino)-5-amino-1-(5''-phospho-D-ribosyl)-4-imidazolecarboxamide <=> D-erythro-1-(Imidazol-4-yl)glycerol 3-phosphate. N-(5'-Phospho-D-1'-ribulosylformimino)-5-amino-1-(5''-phospho-D-ribosyl)-4-imidazolecarboxamide + L-Glutamine <=> D-erythro-1-(Imidazol-4-yl)glycerol 3-phosphate + 1-(5'-Phosphoribosyl)-5-amino-4-imidazolecarboxamide + L-Glutamate (R04558, EC 4.3.2.10). Catalysed by imidazole glycerol-phosphate synthase subunit HisF: hisF (MRB56_22490); imidazole glycerol-phosphate synthase subunit HisH: hisH (MRB56_22480).
6. D-erythro-1-(Imidazol-4-yl)glycerol 3-phosphate <=> 3-(Imidazol-4-yl)-2-oxopropyl phosphate. D-erythro-1-(Imidazol-4-yl)glycerol 3-phosphate <=> 3-(Imidazol-4-yl)-2-oxopropyl phosphate + H2O (R03457, EC 4.2.1.19). Catalysed by imidazoleglycerol-phosphate dehydratase: hisB (MRB56_22475).
7. 3-(Imidazol-4-yl)-2-oxopropyl phosphate <=> L-Histidinol phosphate. L-Histidinol phosphate + 2-Oxoglutarate <=> 3-(Imidazol-4-yl)-2-oxopropyl phosphate + L-Glutamate (R03243, EC 2.6.1.9). Catalysed by histidinol-phosphate aminotransferase: MRB56_09970, hisC (MRB56_22550).
8. L-Histidinol phosphate <=> L-Histidinol. Reaction R03013. No gene is listed for this step.
9. L-Histidinol <=> L-Histidinal. L-Histidinol + NAD+ <=> L-Histidinal + NADH + H+ (R03012, EC 1.1.1.23). Catalysed by histidinol dehydrogenase: hisD (MRB56_14475).
10. L-Histidinal <=> L-Histidine. L-Histidinal + H2O + NAD+ <=> L-Histidine + NADH + H+ (R01163, EC 1.1.1.23). Catalysed by histidinol dehydrogenase: hisD.

## Leucine degradation, leucine => acetoacetate + acetyl-CoA (module M00036, complete in this genome)
1. L-Leucine <=> 4-Methyl-2-oxopentanoate. L-Leucine + 2-Oxoglutarate <=> 4-Methyl-2-oxopentanoate + L-Glutamate (R01090, EC 2.6.1.42). Catalysed by branched-chain amino acid aminotransferase: MRB56_19630.
2. 4-Methyl-2-oxopentanoate + Enzyme N6-(lipoyl)lysine => [Dihydrolipoyllysine-residue (2-methylpropanoyl)transferase] S-(3-methylbutanoyl)dihydrolipoyllysine. 4-Methyl-2-oxopentanoate + Thiamin diphosphate <=> 3-Methyl-1-hydroxybutyl-ThPP + CO2 (R07601, EC 1.2.4.4). Catalysed by 2-oxoisovalerate dehydrogenase E1 component subunit alpha: MRB56_10680; 2-oxoisovalerate dehydrogenase E1 component subunit beta: MRB56_10685. Then: 3-Methyl-1-hydroxybutyl-ThPP + Enzyme N6-(lipoyl)lysine <=> [Dihydrolipoyllysine-residue (2-methylpropanoyl)transferase] S-(3-methylbutanoyl)dihydrolipoyllysine + Thiamin diphosphate (R07602, EC 1.2.4.4). Catalysed by 2-oxoisovalerate dehydrogenase E1 component subunit alpha: MRB56_10680; 2-oxoisovalerate dehydrogenase E1 component subunit beta: MRB56_10685.
3. [Dihydrolipoyllysine-residue (2-methylpropanoyl)transferase] S-(3-methylbutanoyl)dihydrolipoyllysine <=> 3-Methylbutanoyl-CoA + Enzyme N6-(dihydrolipoyl)lysine. 3-Methylbutanoyl-CoA + Enzyme N6-(dihydrolipoyl)lysine <=> CoA + [Dihydrolipoyllysine-residue (2-methylpropanoyl)transferase] S-(3-methylbutanoyl)dihydrolipoyllysine (R04097, EC 2.3.1.168). Catalysed by 2-oxoisovalerate dehydrogenase E2 component (dihydrolipoyl transacylase): MRB56_10690.
4. Enzyme N6-(dihydrolipoyl)lysine <=> Enzyme N6-(lipoyl)lysine. Reaction R07618 (lpdA), as in step 6 of module M00009.
5. From the product of step 3: 3-Methylbutanoyl-CoA <=> 3-Methylcrotonyl-CoA. 3-Methylbutanoyl-CoA + FAD <=> 3-Methylcrotonyl-CoA + FADH2 (R04095, EC 1.3.8.4). Catalysed by isovaleryl-CoA dehydrogenase: MRB56_13520.
6. 3-Methylcrotonyl-CoA <=> 3-Methylglutaconyl-CoA. ATP + 3-Methylcrotonyl-CoA + HCO3- <=> ADP + Orthophosphate + 3-Methylglutaconyl-CoA (R04138, EC 6.4.1.4). Catalysed by 3-methylcrotonyl-CoA carboxylase alpha subunit: MRB56_13535; 3-methylcrotonyl-CoA carboxylase beta subunit: MRB56_13525.
7. 3-Methylglutaconyl-CoA <=> (S)-3-Hydroxy-3-methylglutaryl-CoA. (S)-3-Hydroxy-3-methylglutaryl-CoA <=> 3-Methylglutaconyl-CoA + H2O (R02085, EC 4.2.1.18). Catalysed by methylglutaconyl-CoA hydratase: MRB56_13530.
8. (S)-3-Hydroxy-3-methylglutaryl-CoA <=> Acetoacetate. (S)-3-Hydroxy-3-methylglutaryl-CoA <=> Acetyl-CoA + Acetoacetate (R01360, EC 4.1.3.4). Catalysed by hydroxymethylglutaryl-CoA lyase: MRB56_10230, MRB56_13540, MRB56_14950, MRB56_19840.

## Ubiquinone biosynthesis, prokaryotes, chorismate (+ polyprenyl-PP) => ubiquinol (module M00117, complete in this genome)
1. Chorismate <=> 4-Hydroxybenzoate. 4-Hydroxybenzoate + Pyruvate <=> Chorismate (R01302, EC 4.1.3.40). Catalysed by chorismate lyase: MRB56_23845.
2. 4-Hydroxybenzoate + all-trans-Polyprenyl diphosphate <=> 4-Hydroxy-3-polyprenylbenzoate. all-trans-Polyprenyl diphosphate + 4-Hydroxybenzoate <=> 4-Hydroxy-3-polyprenylbenzoate + Diphosphate (R05000, EC 2.5.1.39). Catalysed by 4-hydroxybenzoate polyprenyltransferase: ubiA (MRB56_23850).
3. 4-Hydroxy-3-polyprenylbenzoate <=> 2-Polyprenylphenol. 2-Polyprenylphenol + CO2 <=> 4-Hydroxy-3-polyprenylbenzoate (R04985, EC 4.1.1.98). Catalysed by 4-hydroxy-3-polyprenylbenzoate decarboxylase: ubiD (MRB56_03140); flavin prenyltransferase: MRB56_09445.
4. 2-Polyprenylphenol <=> 2-Polyprenyl-6-hydroxyphenol. 2-Polyprenylphenol + NADPH + H+ + Oxygen <=> 2-Polyprenyl-6-hydroxyphenol + NADP+ + H2O (R08768, EC 1.14.13.240). Catalysed by 2-polyprenylphenol 6-hydroxylase: MRB56_00150.
5. 2-Polyprenyl-6-hydroxyphenol <=> 2-Polyprenyl-6-methoxyphenol. 2-Polyprenyl-6-hydroxyphenol + S-Adenosyl-L-methionine <=> 2-Polyprenyl-6-methoxyphenol + S-Adenosyl-L-homocysteine (R08769, EC 2.1.1.222). Catalysed by 2-polyprenyl-6-hydroxyphenyl methylase / 3-demethylubiquinone-9 3-methyltransferase: ubiG (MRB56_11585).
6. 2-Polyprenyl-6-methoxyphenol <=> 2-Methoxy-6-all-trans-polyprenyl-1,4-benzoquinol. 2-Polyprenyl-6-methoxyphenol + Oxygen <=> 2-Methoxy-6-all-trans-polyprenyl-1,4-benzoquinol + H2O (R12658, EC 1.14.13.-). Catalysed by 2-octaprenyl-6-methoxyphenol hydroxylase: ubiH (MRB56_00140).
7. 2-Methoxy-6-all-trans-polyprenyl-1,4-benzoquinol <=> 5-Methoxy-2-methyl-3-(all-trans-polyprenyl)benzene-1,4-diol. S-Adenosyl-L-methionine + 2-Methoxy-6-all-trans-polyprenyl-1,4-benzoquinol <=> S-Adenosyl-L-homocysteine + 5-Methoxy-2-methyl-3-(all-trans-polyprenyl)benzene-1,4-diol (R09737, EC 2.1.1.201). Catalysed by demethylmenaquinone methyltransferase / 2-methoxy-6-polyprenyl-1,4-benzoquinol methylase: ubiE (MRB56_03295).
8. 5-Methoxy-2-methyl-3-(all-trans-polyprenyl)benzene-1,4-diol <=> 3-Demethylubiquinol. 5-Methoxy-2-methyl-3-(all-trans-polyprenyl)benzene-1,4-diol + Reduced acceptor + Oxygen <=> 3-Demethylubiquinol + Acceptor + H2O (R12067, EC 1.14.99.60). Catalysed by 3-demethoxyubiquinol 3-hydroxylase: coq7 (MRB56_03875).
9. 3-Demethylubiquinol <=> Ubiquinol. S-Adenosyl-L-methionine + 3-Demethylubiquinol <=> S-Adenosyl-L-homocysteine + Ubiquinol (R12657, EC 2.1.1.64). Catalysed by 2-polyprenyl-6-hydroxyphenyl methylase / 3-demethylubiquinone-9 3-methyltransferase: ubiG.

## Xylene degradation, xylene => methylbenzoate (module M00537, complete in this genome)
1. p-Xylene <=> 4-Methylbenzyl alcohol. p-Xylene + Oxygen + 2 Reduced ferredoxin + 2 H+ <=> 4-Methylbenzyl alcohol + 2 Oxidized ferredoxin + H2O (R05288, EC 1.14.15.26). Catalysed by toluene methyl-monooxygenase: MRB56_16160; toluene methyl-monooxygenase electron transfer component: MRB56_16155.
2. 4-Methylbenzyl alcohol <=> p-Tolualdehyde. 4-Methylbenzyl alcohol + NAD+ <=> p-Tolualdehyde + NADH + H+ (R05282, EC 1.1.1.90). Catalysed by aryl-alcohol dehydrogenase: MRB56_16200.
3. p-Tolualdehyde <=> Toluate. p-Tolualdehyde + NADP+ + H2O <=> Toluate + NADPH + H+ (R05289, EC 1.2.1.28). Catalysed by benzaldehyde dehydrogenase (NAD): MRB56_05630, MRB56_16205, MRB56_16350.
4. New starting compound: o-Xylene <=> 2-Methylbenzyl alcohol. o-Xylene + Oxygen + 2 Reduced ferredoxin + 2 H+ <=> 2-Methylbenzyl alcohol + 2 Oxidized ferredoxin + H2O (R05442, EC 1.14.15.26). Catalysed by toluene methyl-monooxygenase: MRB56_16160; toluene methyl-monooxygenase electron transfer component: MRB56_16155.
5. 2-Methylbenzyl alcohol <=> 2-Methylbenzaldehyde. 2-Methylbenzyl alcohol + NAD+ <=> 2-Methylbenzaldehyde + NADH + H+ (R05348, EC 1.1.1.90). Catalysed by aryl-alcohol dehydrogenase: MRB56_16200.
6. 2-Methylbenzaldehyde <=> o-Toluate. 2-Methylbenzaldehyde + NADP+ + H2O <=> o-Toluate + NADPH + H+ (R05663, EC 1.2.1.28). Catalysed by benzaldehyde dehydrogenase (NAD): MRB56_05630, MRB56_16205, MRB56_16350.
7. New starting compound: m-Xylene <=> 3-Methylbenzyl alcohol. m-Xylene + Oxygen + 2 Reduced ferredoxin + 2 H+ <=> 3-Methylbenzyl alcohol + 2 Oxidized ferredoxin + H2O (R05443, EC 1.14.15.26). Catalysed by toluene methyl-monooxygenase: MRB56_16160; toluene methyl-monooxygenase electron transfer component: MRB56_16155.
8. 3-Methylbenzyl alcohol <=> 3-Methylbenzaldehyde. 3-Methylbenzyl alcohol + NAD+ <=> 3-Methylbenzaldehyde + NADH + H+ (R05347, EC 1.1.1.90). Catalysed by aryl-alcohol dehydrogenase: MRB56_16200.
9. 3-Methylbenzaldehyde <=> m-Methylbenzoate. 3-Methylbenzaldehyde + NADP+ + H2O <=> m-Methylbenzoate + NADPH + H+ (R05664, EC 1.2.1.28). Catalysed by benzaldehyde dehydrogenase (NAD): MRB56_05630, MRB56_16205, MRB56_16350.

## Methylcitrate cycle (module M00982, complete in this genome)
1. Oxaloacetate + Propanoyl-CoA <=> 2-Methylcitrate. 2-Methylcitrate + CoA <=> Propanoyl-CoA + Oxaloacetate + H2O (R00931, EC 2.3.3.5). Catalysed by 2-methylcitrate synthase: prpC.
2. 2-Methylcitrate <=> 2-Methyl-trans-aconitate. 2-Methylcitrate <=> 2-Methyl-trans-aconitate + H2O (R11263, EC 4.2.1.117). Catalysed by 2-methylcitrate dehydratase (2-methyl-trans-aconitate forming): acnD (MRB56_17125).
3. 2-Methyl-trans-aconitate <=> (Z)-But-2-ene-1,2,3-tricarboxylate (R11264, EC 5.3.3.-). Catalysed by 2-methylaconitate isomerase: prpF (MRB56_17120).
Alternative to steps 2-3: 2-Methylcitrate <=> (Z)-But-2-ene-1,2,3-tricarboxylate. 2-Methylcitrate <=> (Z)-But-2-ene-1,2,3-tricarboxylate + H2O (R04424, EC 4.2.1.79). Catalysed by 2-methylcitrate dehydratase: MRB56_17115.
4. (Z)-But-2-ene-1,2,3-tricarboxylate <=> (2S,3R)-3-Hydroxybutane-1,2,3-tricarboxylate. (2S,3R)-3-Hydroxybutane-1,2,3-tricarboxylate <=> (Z)-But-2-ene-1,2,3-tricarboxylate + H2O (R04425, EC 4.2.1.99). Catalysed by aconitate hydratase 2 / 2-methylisocitrate dehydratase: acnB; aconitate hydratase A / 2-methylisocitrate dehydratase: acnA.
5. (2S,3R)-3-Hydroxybutane-1,2,3-tricarboxylate <=> Succinate. (2S,3R)-3-Hydroxybutane-1,2,3-tricarboxylate <=> Pyruvate + Succinate (R00409, EC 4.1.3.30). Catalysed by isocitrate/methylisocitrate lyase: MRB56_16700; methylisocitrate lyase: prpB (MRB56_17135).
6. Succinate <=> Fumarate. Reaction R02164 (sdhA, MRB56_16920, sdhC, sdhD), as in step 8 of module M00009.
7. Fumarate <=> (S)-Malate. Reaction R01082 (MRB56_11700, MRB56_13075), as in step 9 of module M00009.
8. (S)-Malate <=> Oxaloacetate. Reaction R00342 (MRB56_18005), as in step 10 of module M00009.

## Deoxyribonucleotide biosynthesis, ADP/GDP/CDP/UDP => dATP/dGTP/dCTP/dUTP (module M00053, complete in this genome)
1. ADP <=> dADP. dADP + Thioredoxin disulfide + H2O <=> Thioredoxin + ADP (R02017, EC 1.17.4.1). Catalysed by ribonucleoside-diphosphate reductase alpha chain: MRB56_19945, MRB56_23055; ribonucleoside-diphosphate reductase beta chain: MRB56_19950.
2. dADP <=> dATP. ATP + dADP <=> ADP + dATP (R01137, EC 2.7.4.6). Catalysed by nucleoside-diphosphate kinase: ndk (MRB56_19415).
3. New starting compound: GDP <=> dGDP. dGDP + Thioredoxin disulfide + H2O <=> GDP + Thioredoxin (R02019, EC 1.17.4.1). Catalysed by ribonucleoside-diphosphate reductase alpha chain: MRB56_19945, MRB56_23055; ribonucleoside-diphosphate reductase beta chain: MRB56_19950.
4. dGDP <=> dGTP. ATP + dGDP <=> ADP + dGTP (R01857, EC 2.7.4.6). Catalysed by nucleoside-diphosphate kinase: ndk.
5. New starting compound: CDP <=> dCDP. dCDP + Thioredoxin disulfide + H2O <=> Thioredoxin + CDP (R02024, EC 1.17.4.1). Catalysed by ribonucleoside-diphosphate reductase alpha chain: MRB56_19945, MRB56_23055; ribonucleoside-diphosphate reductase beta chain: MRB56_19950.
6. dCDP <=> dCTP. ATP + dCDP <=> ADP + dCTP (R02326, EC 2.7.4.6). Catalysed by nucleoside-diphosphate kinase: ndk.
7. New starting compound: UDP <=> dUDP. dUDP + Thioredoxin disulfide + H2O <=> Thioredoxin + UDP (R02018, EC 1.17.4.1). Catalysed by ribonucleoside-diphosphate reductase alpha chain: MRB56_19945, MRB56_23055; ribonucleoside-diphosphate reductase beta chain: MRB56_19950.
8. dUDP <=> dUTP. ATP + dUDP <=> ADP + dUTP (R02331, EC 2.7.4.6). Catalysed by nucleoside-diphosphate kinase: ndk.

## Benzoate degradation, benzoate => catechol / methylbenzoate => methylcatechol (module M00551, complete in this genome)
1. Benzoate <=> (1R,6S)-1,6-Dihydroxycyclohexa-2,4-diene-1-carboxylate. Benzoate + NADH + H+ + Oxygen <=> (1R,6S)-1,6-Dihydroxycyclohexa-2,4-diene-1-carboxylate + NAD+ (R05621, EC 1.14.12.10). Catalysed by benzoate/toluate 1,2-dioxygenase subunit alpha: MRB56_16260, MRB56_20885; benzoate/toluate 1,2-dioxygenase subunit beta: benB (MRB56_16255), benB (MRB56_20880); benzoate/toluate 1,2-dioxygenase reductase component: MRB56_16250, MRB56_20875.
2. (1R,6S)-1,6-Dihydroxycyclohexa-2,4-diene-1-carboxylate <=> Catechol. (1R,6S)-1,6-Dihydroxycyclohexa-2,4-diene-1-carboxylate + NAD+ <=> Catechol + NADH + CO2 + H+ (R00813, EC 1.3.1.25). Catalysed by dihydroxycyclohexadiene carboxylate dehydrogenase: MRB56_16245, MRB56_20870.
3. New starting compound: Toluate <=> cis-1,2-Dihydroxy-4-methylcyclohexa-3,5-diene-1-carboxylate. Toluate + Oxygen + NADH + H+ <=> cis-1,2-Dihydroxy-4-methylcyclohexa-3,5-diene-1-carboxylate + NAD+ (R05290, EC 1.14.12.-). Catalysed by benzoate/toluate 1,2-dioxygenase subunit alpha: MRB56_16260, MRB56_20885; benzoate/toluate 1,2-dioxygenase subunit beta: benB; benzoate/toluate 1,2-dioxygenase reductase component: MRB56_16250, MRB56_20875.
4. cis-1,2-Dihydroxy-4-methylcyclohexa-3,5-diene-1-carboxylate <=> 4-Methylcatechol. cis-1,2-Dihydroxy-4-methylcyclohexa-3,5-diene-1-carboxylate + NAD+ <=> 4-Methylcatechol + CO2 + NADH + H+ (R05292, EC 1.3.1.67). Catalysed by dihydroxycyclohexadiene carboxylate dehydrogenase: MRB56_16245, MRB56_20870.
5. New starting compound: o-Toluate <=> 1,2-Dihydroxy-6-methylcyclohexa-3,5-dienecarboxylate. o-Toluate + Oxygen + NADH + H+ <=> 1,2-Dihydroxy-6-methylcyclohexa-3,5-dienecarboxylate + NAD+ (R05428, EC 1.14.12.-). Catalysed by benzoate/toluate 1,2-dioxygenase subunit alpha: MRB56_16260, MRB56_20885; benzoate/toluate 1,2-dioxygenase subunit beta: benB; benzoate/toluate 1,2-dioxygenase reductase component: MRB56_16250, MRB56_20875.
6. 1,2-Dihydroxy-6-methylcyclohexa-3,5-dienecarboxylate <=> 2,3-Dihydroxytoluene. 1,2-Dihydroxy-6-methylcyclohexa-3,5-dienecarboxylate + NAD+ <=> 2,3-Dihydroxytoluene + NADH + CO2 + H+ (R05314, EC 1.3.1.68). Catalysed by dihydroxycyclohexadiene carboxylate dehydrogenase: MRB56_16245, MRB56_20870.
